AGORA2 Roseburia nov ERR1204035: Vitamin B12 metabolism
Organism: Roseburia nov ERR1204035
20 reactions and 11 genes.

- Adenosyl cobyrinate diamide + 4 ATP + 4 L-glutamine + 4 H2O -> adenosyl-cobyric acid + 4 ADP + 4 L-glutamate + 4 H+ + 4 phosphate in the cytosol. adenosylcobyric acid synthase (glutamine-hydrolysing) (EC 6.3.5.10), encoded by ERR1204035.contigs.RAST.CDS.3165.
- adenosyl-cobyric acid + 1-Aminopropan-2-ol + ATP -> Adenosyl cobinamide + ADP + H+ + phosphate in the cytosol. adenosylcobinamide-phosphate synthase (EC 6.3.1.10), encoded by ERR1204035.contigs.RAST.CDS.3171.
- Adenosyl cobinamide + ATP -> Adenosyl cobinamide phosphate + ADP + H+ in the cytosol. Adenosyl cobinamide kinase (EC 2.7.1.156), encoded by ERR1204035.contigs.RAST.CDS.3167.
- Adenosyl cobinamide phosphate + GTP + H+ -> Adenosine-GDP-cobinamide + Diphosphate in the cytosol. Adenosyl cobinamide phosphate guanyltransferase (EC 2.7.1.156), encoded by ERR1204035.contigs.RAST.CDS.3167.
- Adenosine-GDP-cobinamide + N1-(alpha-D-ribosyl)-5,6-dimethylbenzimidazole -> Adenosylcobalamin + GMP + H+ in the cytosol. Adenosylcobalamin 5-phosphate synthase (EC 3.1.3.73), encoded by ERR1204035.contigs.RAST.CDS.3168.
- Adenosyl cobinamide + GTP -> Adenosyl cobinamide phosphate + GDP + H+ in the cytosol. Adenosyl cobinamide kinase (GTP) (EC 2.7.1.156), encoded by ERR1204035.contigs.RAST.CDS.3167.
- ATP + Cobinamide + H+ <-> Adenosyl cobinamide + triphosphate(5-) in the cytosol. Cobinamide adenyltransferase (EC 2.5.1.17), no gene assigned.
- adenosyl-cobyric acid + D-1-Aminopropan-2-ol O-phosphate + ATP -> Adenosyl cobinamide phosphate + ADP + H+ + phosphate in the cytosol. adenosylcobinamide-phosphate synthase (EC 6.3.1.10), encoded by ERR1204035.contigs.RAST.CDS.3171.
- 2 Cob(I)alamin + H+ + NAD+ <-> 2 Cob(II)alamin + NADH in the cytosol. NADH cobIIalamin oxidoreductase (EC 1.16.1.4), encoded by ERR1204035.contigs.RAST.CDS.3073.
- S-Adenosyl-L-methionine + cobalt-precorrin 3 -> S-Adenosyl-L-homocysteine + cobalt-precorrin 4 in the cytosol. precorrin-3B C17-methyltransferase (EC 2.1.1.131), encoded by ERR1204035.contigs.RAST.CDS.3177.
- S-Adenosyl-L-methionine + cobalt-precorrin 4 -> S-Adenosyl-L-homocysteine + cobalt-precorrin 5 + H+ in the cytosol. precorrin-4 C11-methyltransferase (EC 2.1.1.133), encoded by ERR1204035.contigs.RAST.CDS.3175.
- cobalt-precorrin 8 <-> Cobyrinate in the cytosol. precorrin-8X methylmutase (EC 5.4.1.2), encoded by ERR1204035.contigs.RAST.CDS.3173.
- 2 S-Adenosyl-L-methionine + Coproporphyrinogen III -> 2 CO2 + 2 5-Deoxyadenosine + 2 L-methionine + Protoporphyrinogen IX in the cytosol. Oxygen Independent coproporphyrinogen-III oxidase (EC 1.3.99.22), no gene assigned.
- S-Adenosyl-L-methionine + Precorrin 3B -> S-Adenosyl-L-homocysteine + 3 H+ + Precorrin 4 in the cytosol. precorrin-3B C17-methyltransferase (EC 2.1.1.131), encoded by ERR1204035.contigs.RAST.CDS.3177.
- S-Adenosyl-L-methionine + Precorrin 4 -> S-Adenosyl-L-homocysteine + H+ + Precorrin 5 in the cytosol. precorrin-4 C11-methyltransferase (EC 2.1.1.133), encoded by ERR1204035.contigs.RAST.CDS.3175.
- H+ + Precorrin 8 -> Hydrogenobyrinate in the cytosol. precorrin-8X methylmutase (EC 5.4.1.2), encoded by ERR1204035.contigs.RAST.CDS.3173.
- N1-(5-Phospho-alpha-D-ribosyl)-5,6-dimethylbenzimidazole + H2O -> phosphate + N1-(alpha-D-ribosyl)-5,6-dimethylbenzimidazole in the cytosol. alpha-ribazole 5-phosphate phosphatase (EC 3.1.3.-), encoded by ERR1204035.contigs.RAST.CDS.1843.
- Co2+ + sirohydrochlorin -> cobalt-precorrin 2 + H+ in the cytosol. sirohydrochlorin cobaltochelatase, irreversible (EC 4.99.1.3), encoded by ERR1204035.contigs.RAST.CDS.3181.
- Fe2+ + sirohydrochlorin -> 3 H+ + Siroheme in the cytosol. sirohydrochlorin ferrochelatase (EC 2.1.1.107, 1.3.1.76, 4.99.1.4), encoded by ERR1204035.contigs.RAST.CDS.3181.
- H+ + L-Threonine O-3-phosphate -> D-1-Aminopropan-2-ol O-phosphate + CO2 in the cytosol. threonine-phosphate decarboxylase (EC 4.1.1.81), encoded by ERR1204035.contigs.RAST.CDS.3172.